Tetracycline biosynthesis - Streptomyces sp. Go40/10
KEGG pathway stgo00253
Organism: Streptomyces sp. Go40/10 (Prokaryotes > Bacteria > Actinomycetota > Streptomyces)
Genes are placed on KEGG's reference pathway by orthology. The organism may not use every step.
Only part of this genome's gene assignments is listed here.
Class: Metabolism > Metabolism of terpenoids and polyketides

Tetracyclines are aromatic polyketide antibiotics produced by Streptomyces species via type II polyketide synthases (PKSs). Tetracyclines contain a linear tetracyclic skeleton, which is formed from a malonamate starter unit and malonyl-CoA extender units through a common polyketide pathway. This diagram shows biosynthesis of naturally occurring tetracyclines (tetracycline, oxytetracycline and chlortetracycline) via a common intermediate anhydrotetracycline.

Reactions
  Malonyl-CoA + Malonamoyl-[acyl-carrier protein] => 18-Carbamoyl-3,5,7,9,11,13,15,17-octaoxooctadecanoyl-[acp]. Malonamoyl-[acyl-carrier protein] + 8 Malonyl-CoA <=> 18-Carbamoyl-3,5,7,9,11,13,15,17-octaoxooctadecanoyl-[acp] + 8 CO2 + 8 CoA (R11516, EC 2.3.1.260). Catalysed by minimal PKS acyl carrier protein: KBP30_01665.
